One subsystem of filtered-Reactions.tbl (DriesClose/Validation-PaRMMoSaHN), a genome-scale metabolic model of an organism or community that the file does not name: 3 reactions and 1 gene.

1. UDPglucose 4-epimerase, EC 5.1.3.2
   UDP-glucose <=> UDP-galactose  (cytosol)
   Genes: KMAKEL_04515

2. UDP-N-acetyl-D-glucosamine 4-epimerase, EC 5.1.3.2
   UDP-N-acetylglucosamine <=> UDP-N-acetyl-D-galactosamine  (cytosol)
   Genes: KMAKEL_04515

3. dTDPglucose 4-epimerase, EC 5.1.3.2
   dTDPglucose <=> dTDP-galactose  (cytosol)
   Genes: KMAKEL_04515

Subsystem: mycolyl-arabinogalactan-peptidoglycan complex biosynthesis